Lactobacillus plantarum strain 8 PA 3 (Tjmoutinho/Lactobacillus): Pentose phosphate pathway
Organism: Lactiplantibacillus plantarum
15 reactions and 19 genes.
The model file names no subsystems; reactions are grouped by the subsystem or pathway that their identifiers have in BiGG, VMH, KEGG or MetaCyc, so a group may be only a fragment of its pathway.

- NAD + beta-D-Glucose <=> NADH + H+ + Gluconolactone in the cytosol. beta-D-Glucose:NAD+ 1-oxoreductase (EC 1.1.1.118, 1.1.1.47), encoded by 1590_._545_._peg_._809 or 1590_._545_._peg_._809.
- NADP + beta-D-Glucose <=> NADPH + H+ + Gluconolactone in the cytosol. beta-D-Glucose:NADP+ 1-oxoreductase (EC 1.1.1.119, 1.1.1.47), encoded by 1590_._545_._peg_._809 or 1590_._545_._peg_._809.
- ATP + D-Ribose <=> ADP + H+ + ribose-5-phosphate in the cytosol. ATP:D-ribose 5-phosphotransferase (EC 2.7.1.15), encoded by 1590_._545_._peg_._2981 or 1590_._545_._peg_._641.
- ATP + ribose-5-phosphate <=> AMP + H+ + PRPP in the cytosol. ATP:D-ribose-5-phosphate diphosphotransferase (EC 2.7.6.1), encoded by 1590_._545_._peg_._1810 or 1590_._545_._peg_._812.
- Glyceraldehyde3-phosphate + Sedoheptulose7-phosphate <=> ribose-5-phosphate + D-Xylulose5-phosphate in the cytosol. Sedoheptulose-7-phosphate:D-glyceraldehyde-3-phosphate glycolaldehyde transferase (EC 2.2.1.1), encoded by 1590_._545_._peg_._2578 or 1590_._545_._peg_._964.
- Ribose 1-phosphate <=> ribose-5-phosphate in the cytosol. D-Ribose 1,5-phosphomutase (EC 5.4.2.2, 5.4.2.7), encoded by 1590_._545_._peg_._2881 or 1590_._545_._peg_._2929.
- D-Ribulose5-phosphate <=> D-Xylulose5-phosphate in the cytosol. D-Ribulose-5-phosphate 3-epimerase (EC 5.1.3.1), encoded by 1590_._545_._peg_._2681.
- Phosphate + D-Xylulose5-phosphate => H2O + Glyceraldehyde3-phosphate + Acetylphosphate in the cytosol. D-Xylulose 5-phosphate D-glyceraldehyde-3-phosphate-lyase (adding phosphate; acetyl-phosphate-forming) (EC 4.1.2.22, 4.1.2.9), encoded by 1590_._545_._peg_._2591 or 1590_._545_._peg_._3206.
- Glyceraldehyde3-phosphate + Sedoheptulose7-phosphate <=> D-fructose-6-phosphate + D-Erythrose4-phosphate in the cytosol. sedoheptulose-7-phosphate:D-glyceraldehyde-3-phosphate glyceronetransferase (EC 2.2.1.2), encoded by 1590_._545_._peg_._2579.
- ATP + 2-keto-3-deoxygluconate <=> ADP + H+ + 2-Keto-3-deoxy-6-phosphogluconate in the cytosol. ATP:2-dehydro-3-deoxy-D-gluconate 6-phosphotransferase (EC 2.7.1.178, 2.7.1.45), encoded by 1590_._545_._peg_._1498.
- ADP + H+ + deoxyribose-5-phosphate <=> ATP + Thyminose in the cytosol. Deoxyribokinase (EC 2.7.1.15), encoded by 1590_._545_._peg_._2981 or 1590_._545_._peg_._641.
- ATP + GLCN <=> ADP + H+ + 6-Phospho-D-gluconate in the cytosol. ATP:D-Gluconate 6-phosphotransferase (EC 2.7.1.12), encoded by 1590_._545_._peg_._170 or 1590_._545_._peg_._170.
- NADP + 6-Phospho-D-gluconate => NADPH + CO2 + D-Ribulose5-phosphate in the cytosol. 6-Phospho-D-gluconate:NADP+ 2-oxidoreductase (decarboxylating) (EC 1.1.1.351, 1.1.1.44), encoded by 1590_._545_._peg_._169 or 1590_._545_._peg_._290.
- NADP + beta-D-Glucose 6-phosphate <=> NADPH + H+ + 6-phospho-D-glucono-1-5-lactone in the cytosol. beta-D-Glucose-6-phosphate:NADP+ 1-oxoreductase (EC 1.1.1.49), encoded by 1590_._545_._peg_._3224.
- H2O + 6-phospho-D-glucono-1-5-lactone => H+ + 6-Phospho-D-gluconate in the cytosol. 6-Phospho-D-glucono-1,5-lactone lactonohydrolase (EC 3.1.1.31), encoded by 1590_._545_._peg_._855.